workspaceTestingODEs26thAug (franciscozorrilla/Chalmers-iGEM2018): One carbon pool by folate
Organism: an organism or community that the file does not name
4 reactions.
The model file names no subsystems; reactions are grouped by the subsystem or pathway that their identifiers have in BiGG, VMH, KEGG or MetaCyc, so a group may be only a fragment of its pathway.

1. 5-methyltetrahydrofolate:NADP+ oxidoreductase (R01224)
   NADP+ + 5-Methyltetrahydrofolate <=> 5,10-Methylenetetrahydrofolate + NADPH  (system)

2. 5-methyltetrahydrofolate:NAD+ oxidoreductase (R07168)
   NAD+ + 5-Methyltetrahydrofolate <=> 5,10-Methylenetetrahydrofolate + NADH  (system)

3. 5,6,7,8-tetrahydrofolate:NADP+ oxidoreductase (R00939)
   NADP+ + 5,6,7,8-Tetrahydrofolate <=> 7,8-Dihydrofolate + NADPH  (system)

4. 5,6,7,8-tetrahydrofolate:NAD+ oxidoreductase (R00939b)
   NAD+ + 5,6,7,8-Tetrahydrofolate <=> 7,8-Dihydrofolate + NADH  (system)